One subsystem of 2702.165 (emmamglass/bacterialvaginosis_interactions), a genome-scale metabolic model of Gardnerella vaginalis: 15 reactions and 17 genes.
The model file names no subsystems; reactions are grouped by the subsystem or pathway that their identifiers have in BiGG, VMH, KEGG or MetaCyc, so a group may be only a fragment of its pathway.
Gene identifiers with a prefix, such as mpl:Mpal_1220, appear to be sequence matches in KEGG and can belong to other species.

1. Serine Acetyltransferase, EC 2.3.1.30
   L-Serine + Acetyl-CoA <=> O-Acetyl-L-serine + CoA  (cytosol)
   Genes: mpl:Mpal_1220 or gvg:HMPREF0421_21032

2. Cysteine Synthase, EC 2.5.1.47, 2.5.1.65
   H2S + O-Acetyl-L-serine => Acetate + L-Cysteine  (cytosol)
   Genes: pfla:Pflav_073950 or gvg:HMPREF0421_21031

3. CGT, EC 2.6.1.1, 2.6.1.3
   Mercaptopyruvate + L-Glutamate <=> 2-Oxoglutarate + L-Cysteine  (cytosol)
   Genes: gvg:HMPREF0421_20325

4. L-Cysteate:2-oxoglutarate aminotransferase, EC 2.6.1.1
   L-Cysteate + 2-Oxoglutarate <=> 3-Sulfopyruvate + L-Glutamate  (cytosol)
   Genes: gvg:HMPREF0421_20325

5. 3-Sulfino-L-Alanine:2-Oxoglutarate Aminotransferase, EC 2.6.1.1
   3-Sulfinoalanine + 2-Oxoglutarate <=> 3-Sulfinopyruvate + L-Glutamate  (cytosol)
   Genes: gvg:HMPREF0421_20325

6. L-Serine hydro-lyase (deaminating), EC 4.3.1.17
   L-Serine <=> Dehydroalanine + H2O  (cytosol)
   Genes: gvg:HMPREF0421_20456

7. 5'-methylthioadenosine nucleosidase, EC 3.2.2.16, 3.2.2.9
   5-Methylthioadenosine + H2O <=> 5-Methylthio-D-ribose + Adenine  (cytosol)
   Genes: gvh:HMPREF9231_1204 or gvg:HMPREF0421_20379

8. S-Adenosyl-L-homocysteine homocysteinylribohydrolase, EC 3.2.2.9
   H2O + S-Adenosyl-homocysteine <=> S-Ribosylhomocysteine + Adenine  (cytosol)
   Genes: gvh:HMPREF9231_1204 or gvg:HMPREF0421_20379

9. S-(5-deoxy-D-ribos-5-yl)-L-homocysteine homocysteine-lyase[(4S)-4,5-dihydroxypentan-2,3-dione-forming], EC 4.4.1.21
   S-Ribosylhomocysteine => N-(3-Oxododecanoyl)homoserine lactone + Homocysteine  (cytosol)
   Genes: gvg:HMPREF0421_20913

10. ADENOSYLHOMOCYSTEINASE-RXN, EC 3.3.1.1
   S-Adenosyl-homocysteine + H2O <=> Homocysteine + Adenosine  (cytosol)
   Genes: gvh:HMPREF9231_1173

11. 5-Methyltetrahydrofolate:L-homocysteine S-methyltransferase, EC 2.1.1.13
   5-Methyltetrahydrofolate + Homocysteine <=> L-Methionine + Tetrahydrofolate  (cytosol)
   Genes: daa:AKL17_2636

12. Methionine Adenosyltransferase, EC 2.5.1.6
   H2O + ATP + L-Methionine => Phosphate + PPi + S-Adenosyl-L-methionine + H+  (cytosol)
   Genes: gvh:HMPREF9231_0802

13. DNA (cytosine-5-)-methyltransferase, EC 2.1.1.37
   DNA cytosine + S-Adenosyl-L-methionine <=> DNA 5-methylcytosine + S-Adenosyl-homocysteine + H+  (cytosol)
   Genes: plh:VT85_23895 or gva:HMPREF0424_0082

14. 5-Methyltetrahydropteroyltriglutamate---Homocysteine S-Methyltransferase, EC 2.1.1.14
   Homocysteine + 5-Methyltetrahydropteroyltri-L-glutamate => L-Methionine + Tetrahydropteroyltri-L-glutamate  (cytosol)
   Genes: gvh:HMPREF9231_0819

15. 3-Mercaptolactate:NAD+ oxidoreductase, EC 1.1.1.27
   3-Mercaptolactate + NAD <=> NADH + H+ + Mercaptopyruvate  (cytosol)
   Genes: gvg:HMPREF0421_20527 or gva:HMPREF0424_0663

Subsystem: Cysteine and methionine metabolism